Pathway: Glutathione metabolism - Achromobacter sp. E1
KEGG pathway achm00480
Organism: Achromobacter sp. E1 (Prokaryotes > Bacteria > Betaproteobacteria > Achromobacter)
The steps and any description are KEGG's general ones. This genome's genes are matched to them by orthology.
Only part of this genome's gene assignments is listed here.
Class: Metabolism > Metabolism of other amino acids

Glutathione biosynthesis, glutamate => glutathione (module M00118, complete in this genome)
1. L-Glutamate => gamma-L-Glutamyl-L-cysteine. ATP + L-Glutamate + L-Cysteine <=> ADP + Orthophosphate + gamma-L-Glutamyl-L-cysteine (R00894, EC 6.3.2.2). Catalysed by glutamate---cysteine ligase: gshA (V6V88_02050).
2. gamma-L-Glutamyl-L-cysteine => Glutathione. ATP + gamma-L-Glutamyl-L-cysteine + Glycine <=> ADP + Orthophosphate + Glutathione (R00497, EC 6.3.2.3). Catalysed by glutathione synthase: gshB (V6V88_09265).

Further reactions
- 5-Oxoproline => L-Glutamate. ATP + 5-Oxoproline + 2 H2O <=> ADP + Orthophosphate + L-Glutamate (R00251, EC 3.5.2.9). Catalysed by 5-oxoprolinase (ATP-hydrolysing): V6V88_12920.
- NADPH + Glutathione disulfide => NADP+ + Glutathione. 2 Glutathione + NADP+ <=> Glutathione disulfide + NADPH + H+ (R00115, EC 1.8.1.7). Catalysed by glutathione reductase (NADPH): gorA (V6V88_10085).
- Glutathione => Cys-Gly + L-Glutamate. Glutathione + H2O <=> Cys-Gly + L-Glutamate (R00494, EC 3.4.19.13). Catalysed by gamma-glutamyltranspeptidase / glutathione hydrolase: V6V88_05850.
- Cys-Gly => Glycine + L-Cysteine. Cys-Gly + H2O <=> L-Cysteine + Glycine (R00899, EC 3.4.11.2). Catalysed by aminopeptidase N: pepN (V6V88_07865).
- Glutathione + L-Amino acid => (5-L-Glutamyl)-L-amino acid + Cys-Gly. Glutathione + L-Amino acid <=> Cys-Gly + (5-L-Glutamyl)-L-amino acid (R01262, EC 2.3.2.2). Catalysed by gamma-glutamyltranspeptidase / glutathione hydrolase: V6V88_05850.
- R-S-Glutathione => R-S-Cysteinylglycine + L-Glutamate. R-S-Glutathione + H2O <=> R-S-Cysteinylglycine + L-Glutamate (R03916, EC 2.3.2.2). Catalysed by gamma-glutamyltranspeptidase / glutathione hydrolase: V6V88_05850.
- R-S-Cysteinylglycine => S-Substituted L-cysteine + Glycine. R-S-Cysteinylglycine + H2O <=> S-Substituted L-cysteine + Glycine (R04951, EC 3.4.11.2). Catalysed by aminopeptidase N: pepN.

Modules complete in this genome
- Glutathione biosynthesis, glutamate => glutathione (M00118)
